De Novo Triacylglycerol Biosynthesis TG(15:0/14:1(9Z)/22:0) (SMP0151506)

Organism: Bos taurus
Category: Metabolite Pathway / Metabolic
Propagated by homology from SMP0017105

Summary:
A triglyceride (TG, triacylglycerol, TAG, or triacylglyceride) is an ester derived from glycerol and three fatty acids. Triglycerides are the main constituents of body fat in humans and other animals, as well as vegetable fat. They are also present in the blood to enable the bidirectional transference of adipose fat and blood glucose from the liver, and are a major component of human skin oils. (Wikipedia) De novo biosynthesis of triglycerides is also known as the phosphatidic acid pathway, and it is mainly associated with the liver and adipose tissue. All membrane-localized enzymes are coloured dark green in the image. First, dihydroxyacetone phosphate (or glycerone phosphate) from glycolysis is used by the cytosolic enzyme glycerol-3-phosphate dehydrogenase [NAD(+)] to synthesize sn-glycerol 3-phosphate. Second, the mitochondrial outer membrane enzyme glycerol-3-phosphate acyltransferase esterifies an acyl-group to the sn-1 position of sn-glycerol 3-phosphate to form 1-acyl-sn-glycerol 3-phosphate (lysophosphatidic acid or LPA). The next three steps are localized to the endoplasmic reticulum membrane. The enzyme 1-acyl-sn-glycerol-3-phosphate acyltransferase converts LPA into phosphatidic acid (1,2-diacyl-sn-glycerol 3-phosphate) by esterifying an acyl-group to the sn-2 position of the glycerol backbone. Next, magnesium-dependent phosphatidate phosphatase catalyzes the conversion of phosphatidic acid into diacylglycerol. Last, the enzyme diacylglycerol O-acyltransferase synthesizes triacylglycerol from diacylglycerol and a fatty acyl-CoA.

Reactions among these elements:
1. Dihydroxyacetone phosphate + NADH => Glycerol 3-phosphate + NAD; catalyst: Glycerol-3-phosphate dehydrogenase [NAD(+)], cytoplasmic (GPD1)
2. Pentadecanoyl-CoA + Glycerol 3-phosphate => Coenzyme A + LysoPA(15:0/0:0); catalyst: Glycerol-3-phosphate acyltransferase (GNPAT), glycerol-3-phosphate acyltransferase
3. LysoPA(15:0/0:0) + Myristoleoyl-CoA => Coenzyme A + PA(15:0/14:1(9Z)); catalyst: 1-Acyl-sn-glycerol-3-phosphate acyltransferase
4. PA(15:0/14:1(9Z)) + Water => DG(15:0/14:1(9Z)/0:0) + Phosphate; catalyst: Phosphatidate phosphatase
5. DG(15:0/14:1(9Z)/0:0) + Docosanoyl-CoA => TG(15:0/14:1(9Z)/22:0) + Coenzyme A; catalyst: Diacylglycerol O-acyltransferase

Proteins:
Glycerol-3-phosphate dehydrogenase [NAD(+)], cytoplasmic (GPD1, Q5EA88)

Metabolites:
Coenzyme A; DG(15:0/14:1(9Z)/0:0); Dihydroxyacetone phosphate; Docosanoyl-CoA; Glycerol 3-phosphate; Hydrogen Ion; LysoPA(15:0/0:0); Myristoleoyl-CoA; NAD; NADH; PA(15:0/14:1(9Z)); Pentadecanoyl-CoA; Phosphate; TG(15:0/14:1(9Z)/22:0); Water

References:
PMID 16305752, PMID 16276094, PMID 11860120, PMID 19393038, PMID 11827942, PMID 12077321